Pathway: Glycine, serine and threonine metabolism - Lacticaseibacillus paracasei LOCK919
KEGG pathway lcl00260
Organism: Lacticaseibacillus paracasei LOCK919 (Prokaryotes > Bacteria > Bacilli > Lacticaseibacillus)
The steps and any description are KEGG's general ones. This genome's genes are matched to them by orthology.
Class: Metabolism > Amino acid metabolism

Threonine biosynthesis, aspartate => homoserine => threonine (module M00018, complete in this genome)
Step 1: L-Aspartate => 4-Phospho-L-aspartate. ATP + L-Aspartate <=> ADP + 4-Phospho-L-aspartate (R00480, EC 2.7.2.4). Catalysed by aspartate kinase: LOCK919_0104, LOCK919_2331.
Step 2: 4-Phospho-L-aspartate => L-Aspartate 4-semialdehyde. L-Aspartate 4-semialdehyde + Orthophosphate + NADP+ <=> 4-Phospho-L-aspartate + NADPH + H+ (R02291, EC 1.2.1.11). Catalysed by aspartate-semialdehyde dehydrogenase: LOCK919_0106.
Step 3: L-Aspartate 4-semialdehyde <=> L-Homoserine. L-Homoserine + NAD+ <=> L-Aspartate 4-semialdehyde + NADH + H+ (R01773, EC 1.1.1.3). Catalysed by homoserine dehydrogenase: LOCK919_2330. Alternatively: L-Homoserine + NADP+ <=> L-Aspartate 4-semialdehyde + NADPH + H+ (R01775, EC 1.1.1.3). Catalysed by homoserine dehydrogenase: LOCK919_2330.
Step 4: L-Homoserine => O-Phospho-L-homoserine. ATP + L-Homoserine <=> ADP + O-Phospho-L-homoserine (R01771, EC 2.7.1.39). Catalysed by homoserine kinase: LOCK919_2328.
Step 5: O-Phospho-L-homoserine => L-Threonine. O-Phospho-L-homoserine + H2O <=> L-Threonine + Orthophosphate (R01466, EC 4.2.3.1). Catalysed by threonine synthase: LOCK919_2329.

Further reactions
* Glycine <=> L-Serine. 5,10-Methylenetetrahydrofolate + Glycine + H2O <=> Tetrahydrofolate + L-Serine (R00945, EC 2.1.2.1). Catalysed by glycine hydroxymethyltransferase: LOCK919_1337.
* L-Serine => Pyruvate. L-Serine <=> Pyruvate + Ammonia (R00220, EC 4.3.1.17, 4.3.1.19). Catalysed by L-serine dehydratase: LOCK919_1378, LOCK919_1379; threonine dehydratase: LOCK919_2354.
* Dihydrolipoylprotein => Lipoylprotein. Dihydrolipoylprotein + NAD+ <=> Lipoylprotein + NADH + H+ (R03815, EC 1.8.1.4). Catalysed by dihydrolipoyl dehydrogenase: LOCK919_1621, LOCK919_1492.
* L-Threonine => 2-Oxobutanoate. L-Threonine <=> 2-Oxobutanoate + Ammonia (R00996, EC 4.3.1.19). Catalysed by threonine dehydratase: LOCK919_2354.
* L-Serine => L-Tryptophan. L-Serine + Indoleglycerol phosphate <=> L-Tryptophan + D-Glyceraldehyde 3-phosphate + H2O (R02722, EC 4.2.1.20). Catalysed by tryptophan synthase alpha chain: LOCK919_0080; tryptophan synthase beta chain: LOCK919_0081.
* D-Glycerate => 2-Phospho-D-glycerate. D-Glycerate + ATP <=> 2-Phospho-D-glycerate + ADP (R08572, EC 2.7.1.165). Catalysed by glycerate 2-kinase: LOCK919_0456.
* 2-Phospho-D-glycerate <=> 3-Phospho-D-glycerate (R01518, EC 5.4.2.11). Catalysed by 2,3-bisphosphoglycerate-dependent phosphoglycerate mutase: LOCK919_2312, LOCK919_1872, LOCK919_2574.

Modules complete in this genome
* Threonine biosynthesis, aspartate => homoserine => threonine (M00018)
